One subsystem of AGORA 1.03 Eubacterium ventriosum ATCC 27560, a genome-scale metabolic model of Eubacterium ventriosum ATCC 27560: 7 reactions and 9 genes.

1. N-Acetylglucosamine-6-Phosphate Deacetylase, EC 3.5.1.25
   N-acetyl-D-glucosamine 6-phosphate(2-) + H2O → acetate + D-Glucosamine 6-phosphate  (cytosol)
   Genes: 411463.4.peg.865

2. Glucosamine-6-Phosphate Deaminase, EC 3.5.99.6
   D-Glucosamine 6-phosphate + H2O → D-Fructose 6-phosphate + Ammonium  (cytosol)
   Genes: 411463.4.peg.1748 or 411463.4.peg.2197 or 411463.4.peg.864

3. Glutamine-Fructose-6-Phosphate Transaminase, EC 2.6.1.16
   D-Fructose 6-phosphate + L-glutamine → D-Glucosamine 6-phosphate + L-glutamate(1-)  (cytosol)
   Genes: 411463.4.peg.2531

4. UDP-N-Acetylglucosamine Diphosphorylase, EC 2.7.7.23
   N-Acetyl-D-glucosamine 1-phosphate + H+ + UTP → Diphosphate + UDP-N-acetyl-alpha-D-glucosamine(2-)  (cytosol)
   Genes: 411463.4.peg.2532

5. UDP-N-Acetylglucosamine 4-Epimerase, EC 5.1.3.2, 5.1.3.7
   UDP-N-acetyl-alpha-D-glucosamine(2-) ⇌ UDP-N-acetyl-D-galactosamine(2-)  (cytosol)
   Genes: 411463.4.peg.1775

6. UDP-N-acetylglucosamine 1-carboxyvinyltransferase (EC 2.5.1.7)
   Phosphoenolpyruvate + UDP-N-acetyl-alpha-D-glucosamine(2-) ⇌ phosphate + UDP-N-acetyl-3-O-(1-carboxyvinyl)-D-glucosamine  (cytosol)
   Genes: 411463.4.peg.168

7. UDPgalactopyranose mutase, EC 5.4.99.9
   UDP-D-galactose(2-) → UDP-D-galacto-1,4-furanose  (cytosol)
   Genes: 411463.4.peg.1698

Subsystem: Aminosugar metabolism